Cardiolipin Biosynthesis CL(20:4(5Z,8Z,11Z,14Z)/16:0/18:2(9Z,12Z)/14:0) (SMP0233525)

Organism: Homo sapiens
Category: Metabolite Pathway / Metabolic

Summary:
Cardiolipin (CL) is an important component of the inner mitochondrial membrane where it constitutes about 20% of the total lipid composition. It is essential for the optimal function of numerous enzymes that are involved in mitochondrial energy metabolism (Wikipedia). Cardiolipin biosynthesis occurs mainly in the mitochondria, but there also exists an alternative synthesis route for CDP-diacylglycerol that takes place in the endoplasmic reticulum. This second route may supplement this pathway. All membrane-localized enzymes are coloured dark green in the image. First, dihydroxyacetone phosphate (or glycerone phosphate) from glycolysis is used by the cytosolic enzyme glycerol-3-phosphate dehydrogenase [NAD(+)] to synthesize sn-glycerol 3-phosphate. Second, the mitochondrial outer membrane enzyme glycerol-3-phosphate acyltransferase esterifies an acyl-group to the sn-1 position of sn-glycerol 3-phosphate to form 1-acyl-sn-glycerol 3-phosphate (lysophosphatidic acid or LPA). Third, the enzyme 1-acyl-sn-glycerol-3-phosphate acyltransferase converts LPA into phosphatidic acid (PA or 1,2-diacyl-sn-glycerol 3-phosphate) by esterifying an acyl-group to the sn-2 position of the glycerol backbone. PA is then transferred to the inner mitochondrial membrane to continue cardiolipin synthesis. Fourth, magnesium-dependent phosphatidate cytidylyltransferase catalyzes the conversion of PA into CDP-diacylglycerol. Fifth, CDP-diacylglycerol--glycerol-3-phosphate 3-phosphatidyltransferase synthesizes phosphatidylglycerophosphate (PGP). Sixth, phosphatidylglycerophosphatase and protein-tyrosine phosphatase dephosphorylates PGP to form phosphatidylglycerol (PG). Last, cardiolipin synthase catalyzes the synthesis of cardiolipin by transferring a phosphatidyl group from a second CDP-diacylglycerol to PG. It requires a divalent metal cation cofactor.

Reactions among these elements:
1. Cytidine triphosphate + PA(20:4(5Z,8Z,11Z,14Z)/16:0) => Pyrophosphate + CDP-DG(20:4(5Z,8Z,11Z,14Z)/16:0); catalysed by Phosphatidate cytidylyltransferase 2 (CDS2)
2. Dihydroxyacetone phosphate + NADH => Glycerol 3-phosphate + NAD; catalysed by Glycerol-3-phosphate dehydrogenase [NAD(+)], cytoplasmic (GPD1)
3. CDP-DG(20:4(5Z,8Z,11Z,14Z)/16:0) + Glycerol 3-phosphate => PGP(20:4(5Z,8Z,11Z,14Z)/16:0) + Cytidine monophosphate; catalysed by CDP-diacylglycerol--glycerol-3-phosphate 3-phosphatidyltransferase, mitochondrial (PGS1)
4. Arachidonyl-CoA + Glycerol 3-phosphate => Coenzyme A + LysoPA(20:4(5Z,8Z,11Z,14Z)/0:0); catalysed by Glycerol-3-phosphate acyltransferase (GPAM)

Proteins:
Glycerol-3-phosphate dehydrogenase [NAD(+)], cytoplasmic (GPD1, P21695); 1-Acyl-sn-glycerol-3-phosphate acyltransferase epsilon (AGPAT5, Q9NUQ2); Phosphatidate cytidylyltransferase 2 (CDS2, O95674); CDP-diacylglycerol--glycerol-3-phosphate 3-phosphatidyltransferase, mitochondrial (PGS1, Q32NB8); Phosphatidylglycerophosphatase and protein-tyrosine phosphatase 1 (PTPMT1, Q8WUK0); Cardiolipin synthase (CRLS1, Q9UJA2); Glycerol-3-phosphate acyltransferase

Genes in the diagram:
GPAM

Metabolites:
Arachidonyl-CoA; CDP-DG(20:4(5Z,8Z,11Z,14Z)/16:0); Coenzyme A; Cytidine monophosphate; Cytidine triphosphate; Dihydroxyacetone phosphate; Glycerol 3-phosphate; Hydrogen Ion; LysoPA(20:4(5Z,8Z,11Z,14Z)/0:0); NAD; NADH; PA(20:4(5Z,8Z,11Z,14Z)/16:0); PG(16:0/16:0); PGP(20:4(5Z,8Z,11Z,14Z)/16:0); Phosphate; Pyrophosphate; Water

References:
PMID 16678169, PMID 21173190, PMID 22409430, PMID 16460752, PMID 24549054, PMID 7772607, PMID 14702039, PMID 17974005